Path2Models BMID000000142206: Cysteine and methionine metabolism
Organism: Bacillus thuringiensis HD-789
43 reactions and 52 genes.
The model assigns no subsystems; reactions are grouped by the KEGG pathway of their KEGG reaction, so a group may be only a fragment of its pathway. Arrows are two-way because the pipeline did not curate directions.

1. ATP:L-aspartate 4-phosphotransferase (MNXR861_i), EC 2.7.2.4
   ATP + L-aspartate(1-) ⇌ 4-phosphonato-L-aspartic acid(2-) + ADP  (intracellular)
   Genes: BTF1_06495 or BTF1_17045
   KEGG R00480

2. L-Aspartate-4-semialdehyde:NADP+ oxidoreductase (phosphorylating) (MNXR832_i), EC 1.2.1.11
   H(+) + 4-phosphonato-L-aspartic acid(2-) + NADPH ⇌ L-aspartate 4-semialdehyde + NADP(+) + phosphate  (intracellular)
   Genes: BTF1_09285 or BTF1_17050
   KEGG R02291

3. L-Homoserine:NAD+ oxidoreductase (MNXR3044_i), EC 1.1.1.3
   H(+) + NADH(2-) + L-aspartate 4-semialdehyde ⇌ L-homoserine zwitterion + NAD(+)  (intracellular)
   Genes: BTF1_07230 or BTF1_10265 or BTF1_25505
   KEGG R01773

4. L-homoserine:NADP+ oxidoreductase (MNXR3045_i), EC 1.1.1.3
   H(+) + L-aspartate 4-semialdehyde + NADPH ⇌ L-homoserine zwitterion + NADP(+)  (intracellular)
   Genes: BTF1_07230 or BTF1_10265 or BTF1_25505
   KEGG R01775

5. Acetyl-CoA:L-homoserine O-acetyltransferase (MNXR3046_i), EC 2.3.1.31
   CoA + O-acetyl-L-homoserine zwitterion ⇌ acetyl-CoA(4-) + L-homoserine zwitterion  (intracellular)
   Genes: BTF1_22215
   KEGG R01776

6. acetyl-CoA:L-serine O-acetyltransferase (MNXR4808_i), EC 2.3.1.30
   CoA + O-acetyl-L-serine zwitterion ⇌ acetyl-CoA(4-) + L-serine  (intracellular)
   Genes: BTF1_26465
   KEGG R00586

7. L-Serine hydro-lyase (MNXR4815_i), EC 4.3.1.17
   2-aminoacrylic acid + H2O ⇌ L-serine  (intracellular)
   Genes: BTF1_19005 or BTF1_19010
   KEGG R00590

8. Succinyl-CoA:L-homoserine O-succinyltransferase (MNXR3051_i), EC 2.3.1.46
   CoA + O-succinyl-L-homoserinate(1-) ⇌ L-homoserine zwitterion + succinyl-CoA(5-)  (intracellular)
   Genes: BTF1_25510
   KEGG R01777

9. 3-Mercaptolactate:NAD+ oxidoreductase (MNXR31849_i), EC 1.1.1.27
   H(+) + NADH(2-) + 3-mercaptopyruvate ⇌ NAD(+) + 3-Mercaptolactate  (intracellular)
   Genes: BTF1_07000 or BTF1_22990 or BTF1_23525
   KEGG R03104

10. 5-Methylthio-5-deoxy-D-ribose-1-phosphate ketol-isomerase (MNXR3650_i), EC 5.3.1.23
   S-methyl-5-thio-alpha-D-ribose 1-phosphate(2-) ⇌ S-methyl-5-thio-D-ribulose 1-phosphate(2-)  (intracellular)
   Genes: BTF1_18475 or BTF1_27795
   KEGG R04420

11. S-methyl-5-thio-D-ribulose-1-phosphate hydro-lyase (MNXR3469_i), EC 4.2.1.109
   H2O + 5-(methylsulfanyl)-2,3-dioxopentyl phosphate(2-) ⇌ S-methyl-5-thio-D-ribulose 1-phosphate(2-)  (intracellular)
   Genes: BTF1_18505
   KEGG R07392

12. ATP:S5-methyl-5-thio-D-ribose 1-phosphotransferase (MNXR55736_i), EC 2.7.1.100
   H(+) + S-methyl-5-thio-alpha-D-ribose 1-phosphate(2-) + ADP ⇌ ATP + 5-S-methyl-5-thio-alpha-D-ribofuranose  (intracellular)
   Genes: BTF1_18480 or BTF1_27790
   KEGG R04143

13. Methylthioadenosine methylthioribohydrolase (MNXR55735_i), EC 3.2.2.16, 3.2.2.9
   adenine + 5-S-methyl-5-thio-alpha-D-ribofuranose ⇌ 5'-S-methyl-5'-thioadenosine + H2O  (intracellular)
   Genes: BTF1_10020 or BTF1_11865 or BTF1_13985 or BTF1_20475
   KEGG R01401

14. S-adenosylmethioninamine:putrescine 3-aminopropyltransferase (MNXR4892_i), EC 2.5.1.16
   H(+) + spermidine(3+) + 5'-S-methyl-5'-thioadenosine ⇌ putrescine + S-adenosylmethioninaminium  (intracellular)
   Genes: BTF1_24435 or BTF1_25335
   KEGG R01920

15. S-adenosyl-L-methionine carboxy-lyase [(5-deoxy-5-adenosyl)(3-aminopropyl)methylsulfonium-forming] (MNXR484_i), EC 4.1.1.50
   H(+) + S-adenosyl-L-methionine ⇌ CO(2) + S-adenosylmethioninaminium  (intracellular)
   Genes: BTF1_21450 or BTF1_24440
   KEGG R00178

16. S-adenosylmethioninamine:spermidine 3-aminopropyltransferase (MNXR4895_i), EC 2.5.1.16, 2.5.1.22
   H(+) + 5'-S-methyl-5'-thioadenosine + spermine(4+) ⇌ spermidine(3+) + S-adenosylmethioninaminium  (intracellular)
   Genes: BTF1_24435 or BTF1_25335
   KEGG R02869

17. L-cystathionine L-homocysteine-lyase (deaminating; pyruvate-forming) (MNXR1361_i), EC 4.4.1.8
   H2O + L-cystathionine dizwitterion ⇌ homocysteine zwitterion + NH4(+) + pyruvate  (intracellular)
   Genes: BTF1_19655 or BTF1_20465 or BTF1_23060 or BTF1_31991
   KEGG R01286

18. 5-Methyltetrahydrofolate:L-homocysteine S-methyltransferase (MNXR3495_i), EC 2.1.1.13, 2.1.1.14
   L-methionine zwitterion + (6S)-5,6,7,8-tetrahydrofolate ⇌ homocysteine zwitterion + 5-methyltetrahydrofolate(2-)  (intracellular)
   Genes: BTF1_19640 or BTF1_18320 or BTF1_19645
   KEGG R00946

19. 5-Methyltetrahydropteroyltri-L-glutamate:L-homocysteine S-methyltransferase (MNXR7613_i), EC 2.1.1.14
   homocysteine zwitterion + 5-methyltetrahydropteroyltri-L-glutamate(4-) ⇌ tetrahydropteroyltri-L-glutamate(4-) + L-methionine zwitterion  (intracellular)
   Genes: BTF1_18320 or BTF1_19640 or BTF1_19645
   KEGG R04405

20. R07396 (MNXR32571_i), EC 2.6.1.2, 2.6.1.42, 2.6.1.5, 2.6.1.57, 2.6.1.6, 2.6.1.73
   4-methylthio-2-oxobutanoate + L-glutamate ⇌ 2-oxoglutarate + L-methionine zwitterion  (intracellular)
   Genes: BTF1_18490
   KEGG R07396

21. L-cysteate:2-oxoglutarate aminotransferase (MNXR31786_i), EC 2.6.1.1
   2-oxoglutarate + L-cysteate(1-) ⇌ 3-sulfonatopyruvate(2-) + L-glutamate  (intracellular)
   Genes: BTF1_05430
   KEGG R02433

22. 3-sulfino-L-alanine:2-oxoglutarate aminotransferase (MNXR54915_i), EC 2.6.1.-, 2.6.1.1
   2-oxoglutarate + 3-sulfino-L-alanine ⇌ 3-sulfinyl-pyruvate + L-glutamate  (intracellular)
   Genes: BTF1_05430
   KEGG R02619

23. L-Cysteine:2-oxoglutarate aminotransferase (MNXR30967_i), EC 2.6.1.1, 2.6.1.3
   2-oxoglutarate + L-cysteine zwitterion ⇌ 3-mercaptopyruvate + L-glutamate  (intracellular)
   Genes: BTF1_05430
   KEGG R00895

24. 3-Mercaptopyruvate:cyanide sulfurtransferase (MNXR5885_i), EC 2.8.1.2
   pyruvate + trioxidosulfanidosulfate(1-) ⇌ 3-mercaptopyruvate + HSO(3)(-)  (intracellular)
   Genes: BTF1_05580
   KEGG R03105

25. L-cysteine:2-oxoglutarate aminotransferase (MNXR1357_i), EC 2.6.1.1
   2-oxoglutarate + L-cysteine zwitterion ⇌ 3-mercaptopyruvate + glutamate(1-)  (intracellular)
   Genes: BTF1_05430
   KEGG R00896

26. O-acetyl-L-homoserine acetate-lyase (L-homocysteine forming) (MNXR14935_i), EC 2.5.1.49
   H(+) + thioredoxin + trioxidosulfanidosulfate(1-) + O-acetyl-L-homoserine zwitterion ⇌ homocysteine zwitterion + thioredoxin disulfide + acetate + HSO(3)(-)  (intracellular)
   Genes: BTF1_25515
   KEGG R02026

27. O3-acetyl-L-serine:hydrogen-sulfide 2-amino-2-carboxyethyltransferase (MNXR30965_i), EC 2.5.1.47, 2.5.1.49, 2.5.1.65, 4.2.99.8
   acetate + L-cysteine zwitterion ⇌ O-acetyl-L-serine zwitterion + hydrogen sulfide  (intracellular)
   Genes: BTF1_06565 or BTF1_12170 or BTF1_20470 or BTF1_26365 or BTF1_31996
   KEGG R00897

28. D-cysteine sulfide-lyase (deaminating; pyruvate-forming) (MNXR33930_i), EC 4.4.1.15
   H2O + D-cysteine zwitterion ⇌ H(+) + NH4(+) + pyruvate + hydrogen sulfide  (intracellular)
   Genes: BTF1_13540
   KEGG R01874

29. L-Cysteine hydrogen-sulfide-lyase (deaminating; pyruvate-forming) (MNXR32753_i), EC 4.1.99.1, 4.4.1.1, 4.4.1.8
   H2O + L-cysteine zwitterion ⇌ H(+) + NH4(+) + pyruvate + hydrogen sulfide  (intracellular)
   Genes: BTF1_19655 or BTF1_20465 or BTF1_23060 or BTF1_31991
   KEGG R00782

30. O-acetyl-L-homoserine:hydrogen sulfide S-(3-amino-3-carboxypropyl)transferase (MNXR30666_i), EC 2.5.1.49, 4.2.99.10, 4.2.99.8
   O-acetyl-L-homoserine zwitterion + hydrogen sulfide ⇌ homocysteine zwitterion + acetate  (intracellular)
   Genes: BTF1_25515
   KEGG R01287

31. S-Adenosyl-L-methionine:L-homocysteine S-methyltransferase (MNXR2929_i), EC 2.1.1.-, 2.1.1.10
   H(+) + S-adenosyl-L-homocysteine + L-methionine zwitterion ⇌ homocysteine zwitterion + S-adenosyl-L-methionine  (intracellular)
   Genes: BTF1_19645 or BTF1_18320 or BTF1_19640
   KEGG R00650

32. ATP:L-methionine S-adenosyltransferase (MNXR3487_i), EC 2.5.1.6
   H2O + ATP + L-methionine zwitterion ⇌ diphosphate(3-) + S-adenosyl-L-methionine + phosphate  (intracellular)
   Genes: BTF1_22365
   KEGG R00177

33. S-Adenosyl-L-methionine:DNA (cytosine-5-)-methyltransferase (MNXR59724_i), EC 2.1.1.37
   H(+) + a DNA 5-methylcytosine + S-adenosyl-L-homocysteine ⇌ DNA-Cytosines + S-adenosyl-L-methionine  (intracellular)
   Genes: BTF1_02340
   KEGG R04858

34. S-(5-deoxy-D-ribos-5-yl)-L-homocysteine homocysteine-lyase [(4S)-4,5-dihydroxypentan-2,3-dione-forming] (MNXR4623_i), EC 4.4.1.21
   homocysteine zwitterion + (S)-4,5-dihydroxypentane-2,3-dione ⇌ S-(5-deoxy-D-ribos-5-yl)-L-homocysteine zwitterion  (intracellular)
   Genes: BTF1_22555
   KEGG R01291

35. S-Adenosyl-L-homocysteine homocysteinylribohydrolase (MNXR579_i), EC 3.2.2.9
   adenine + S-(5-deoxy-D-ribos-5-yl)-L-homocysteine zwitterion ⇌ S-adenosyl-L-homocysteine + H2O  (intracellular)
   Genes: BTF1_10020 or BTF1_11865 or BTF1_13985 or BTF1_20475
   KEGG R00194

36. Trimethylaminoacetate:L-homosysteine S-methyltransferase (MNXR949_i), EC 2.1.1.5
   homocysteine zwitterion + betaine ⇌ N,N-dimethylglycine zwitterion + L-methionine zwitterion  (intracellular)
   Genes: BTF1_18320 or BTF1_19640 or BTF1_19645
   KEGG R02821

37. L-methionine methanethiol-lyase (deaminating;2-oxobutanoate-forming) (MNXR3491_i), EC 4.4.1.11
   H2O + L-methionine zwitterion ⇌ NH4(+) + 2-oxobutanoate + methanethiol  (intracellular)
   Genes: BTF1_21820
   KEGG R00654

38. L-Cystine L-Cysteine-lyase (deaminating) (MNXR1351_i), EC 4.4.1.1, 4.4.1.8
   H2O + L-cystine zwitterion ⇌ NH4(+) + pyruvate + 3-disulfanyl-L-alanine zwitterion  (intracellular)
   Genes: BTF1_19655 or BTF1_20465 or BTF1_23060 or BTF1_31991
   KEGG R02408

39. L-Methionine:oxygen oxidoreductase (deaminating) (MNXR10201_i), EC 1.4.3.2
   H2O + dioxygen + L-methionine zwitterion ⇌ NH4(+) + hydrogen peroxide + 4-methylthio-2-oxobutanoate  (intracellular)
   Genes: BTF1_18490
   KEGG R00648

40. 1,2-dihydroxy-5-(methylthio)pent-1-en-3-one:oxygen oxidoreductase (formate-forming) (MNXR57228_i), EC 1.13.11.54
   H(+) + 4-methylthio-2-oxobutanoate + formate ⇌ dioxygen + 1,2-dihydroxy-3-keto-5-methylthiopentene  (intracellular)
   Genes: BTF1_18510
   KEGG R07364

41. 2-hydroxy-5-(methylthio)-3-oxopent-1-enyl phosphate phosphohydrolase (MNXR57244_i), EC 3.1.3.77, 3.1.3.87
   H2O + 5-(methylsulfanyl)-2,3-dioxopentyl phosphate(2-) ⇌ H(+) + 1,2-dihydroxy-3-keto-5-methylthiopentene + phosphate  (intracellular)
   Genes: BTF1_18500
   KEGG R07394, R07395

42. 1,2-dihydroxy-5-(methylthio)pent-1-en-3-one:oxygen oxidoreductase (formate- and CO-forming) (MNXR60401_i), EC 1.13.11.53
   H(+) + dioxygen + 1,2-dihydroxy-3-keto-5-methylthiopentene ⇌ H(+) + 3-(methylthio)propionate + carbon monoxide(1+) + formate  (intracellular)
   Genes: BTF1_18510
   KEGG R07363

43. 2,3-diketo-5-methylthiopentyl-1-phosphate keto---enol-isomerase (MNXR8764_i), EC 3.1.3.77, 5.3.2.-, 5.3.2.5
   5-(methylsulfanyl)-2,3-dioxopentyl phosphate(2-) ⇌ 5-(methylsulfanyl)-2,3-dioxopentyl phosphate(2-)  (intracellular)
   Genes: BTF1_18495
   KEGG R07393